A KEGG organism pathway
Organism: Cyanobacterium sp. DS4 (Prokaryotes > Bacteria > Cyanobacteriota > Cyanobacterium)
Projected from a reference pathway through KEGG orthologs, so not all of it need apply to this organism.
Only part of this genome's gene assignments is listed here.

Reactions:
- N-Acylsphingosine => Glucosylceramide. UDP-glucose + N-Acylsphingosine <=> UDP + Glucosylceramide (R01497, EC 2.4.1.80). Catalysed by ceramide glucosyltransferase: hpnI (Dongsha4_14285).

This pathway is Sphingolipid metabolism - Cyanobacterium sp. DS4.
KEGG pathway cyd00600
Class: Metabolism > Lipid metabolism
